One subsystem of Thermotoga_maritima_MSB8_GCF_000008545.1 (wupeng1998/PEAR), a genome-scale metabolic model of Thermotoga maritima MSB8: 13 reactions and 18 genes.
The model file names no subsystems; reactions are grouped by the subsystem or pathway that their identifiers have in BiGG, VMH, KEGG or MetaCyc, so a group may be only a fragment of its pathway.

- 3 ADP [cytosol] + 10 H+ [periplasm] + 3 Phosphate [cytosol] -> 3 ATP [cytosol] + 3 H2O [cytosol] + 7 H+ [cytosol]. ATP synthase (10 protons for 3 ATP) (periplasm), encoded by WP_004082059.1 or WP_004082064.1. Closed in the default model.
- FADH2 + Menaquinone 8 -> FAD + Menaquinol 8 in the cytosol. Menaquinone:FAD oxidoreductase, encoded by WP_004081902.1 and WP_004081904.1.
- H+ + NADH <-> Hydrogen + NAD+ in the cytosol. NAD-linked hydrogenase (EC 1.12.1.2, 1.12.1.5), encoded by WP_004082918.1 or WP_004082449.1.
- Ferredoxin (oxidized form 4:2) + 2 Hydrogen + NADP+ <-> Ferredoxin (reduced form 4:2) + 3 H+ + NADPH in the cytosol. Ferredoxin NADPH linked hydrogenase, encoded by WP_004082449.1 and WP_004082865.1 and WP_004082918.1.
- Ferredoxin (reduced form 4:2) + H+ + NADH + 2 NADP+ -> Ferredoxin (oxidized form 4:2) + NAD+ + 2 NADPH in the cytosol. Ferredoxin : nadp reductase, encoded by WP_004082125.1.
- FADH2 + Ferredoxin (reduced form 4:2) + 2 NAD+ <-> FAD + Ferredoxin (oxidized form 4:2) + 2 NADH in the cytosol. NAD:FAD oxidoreductase, encoded by WP_004081902.1 and WP_004081904.1.
- Ferredoxin (reduced form 4:2) + 2 H+ <-> Ferredoxin (oxidized form 4:2) + Hydrogen in the cytosol. Official Name Ferredoxin hydrogenase, encoded by WP_004082865.1.
- Ferredoxin (reduced form 4:2) + 3 H+ + NADH -> Ferredoxin (oxidized form 4:2) + 2 Hydrogen + NAD+ in the cytosol. Ferredoxin NADH linked hydrogenase, encoded by (WP_004081677.1 and WP_004082449.1 and WP_004082918.1) or (WP_004082449.1 and WP_004082865.1 and WP_004082918.1).
- FADH2 + Ubiquinone -> FAD + Ubiquinol in the cytosol. Succinate dehydrogenase cytochrome b, encoded by WP_004083312.1 or WP_004083314.1.
- 3 ADP [cytosol] + 10 H+ [extracellular space] + 3 Phosphate [cytosol] -> 3 ATP [cytosol] + 3 H2O [cytosol] + 7 H+ [cytosol]. ATP synthase (10 protons for three ATP), encoded by WP_004082057.1 and WP_004082059.1 and WP_004082062.1 and WP_004082064.1 and WP_004082066.1 and WP_004082072.1 and WP_004082074.1 and WP_004082076.1. Closed in the default model.
- 3 H+ [cytosol] + NADH [cytosol] + Ubiquinone [cytosol] -> 2 H+ [extracellular space] + NAD+ [cytosol] + Ubiquinol [cytosol]. NADH dehydrogenase, encoded by WP_004082449.1 and WP_004082865.1 and WP_004082918.1.
- NADH + 2 Rubredoxin oxidized <-> H+ + NAD+ + 2 Rubredoxin reduced in the cytosol. Rubredoxin oxidoreductase, encoded by WP_004081114.1.
- 4 H+ + O2 + 4 Rubredoxin reduced -> 2 H2O + 4 Rubredoxin oxidized in the cytosol. Rubredoxin oxygen reductase, encoded by WP_004081114.1.

Subsystem: Energy Metabolism